One subsystem of AGORA2 Mogibacterium sp CM50, a genome-scale metabolic model of Mogibacterium sp CM50, version 2.01: 6 reactions and 4 genes.
Reactions are grouped by the subsystem they have in other AGORA2 strains.

- ATP + NAD+ -> ADP + H+ + NADP+ in the cytoplasm. NAD Kinase (EC 2.7.1.23), encoded by HMPREF1152_RS08025.
- dTTP + NAD+ -> dTDP + H+ + NADP+ in the cytoplasm. NAD kinase (dTTP) (EC 2.7.1.23), encoded by HMPREF1152_RS08025.
- ATP + Deamino-NAD+ + Ammonium -> AMP + H+ + NAD+ + Diphosphate in the cytoplasm. NAD synthase (nh3) (EC 6.3.1.5, 6.3.5.1), encoded by HMPREF1152_RS01150.
- H+ + Nicotinate + 5-Phospho-alpha-D-ribose 1-diphosphate -> Nicotinate D-ribonucleotide + Diphosphate in the cytoplasm. NAPRTase (EC 2.4.2.11), encoded by HMPREF1152_RS00075.
- ATP + H+ + Nicotinate D-ribonucleotide -> Deamino-NAD+ + Diphosphate in the cytoplasm. Nicotinate-Nucleotide Adenylyltransferase (EC 2.7.7.1, 2.7.7.18), encoded by HMPREF1152_RS07890.
- 5,6-Dimethylbenzimidazole + Nicotinate D-ribonucleotide -> N1-(5-Phospho-alpha-D-ribosyl)-5,6-dimethylbenzimidazole + H+ + Nicotinate in the cytoplasm. Nicotinate-nucleotide dimethylbenzimidazole phosphoribosyltransferase (EC 2.4.2.21), no gene assigned.

Subsystem: NAD metabolism